AGORA2 Moraxella catarrhalis 7169: Nucleotide sugar metabolism
Organism: Moraxella catarrhalis 7169
4 reactions and 4 genes.
Reactions are grouped by the subsystem they have in other AGORA2 strains.

- D-Glucose 1-phosphate + GTP + H+ => GDP-glucose + Diphosphate in the cytoplasm. GTP:alpha-D-glucose-1-phosphate guanylyltransferase, encoded by WP_003659665.1 or E9G_RS05285.
- ADP + D-Glucose 1-phosphate + H+ <=> ADP alpha-D-glucoside(2-) + phosphate in the cytoplasm. ADP:glucose-1-phosphate adenylyltransferase, encoded by WP_004461190.1.
- dTTP + D-Glucose 1-phosphate + H+ => dTDP-glucose(2-) + Diphosphate in the cytoplasm. Glucose-1-Phosphate Thymidylyltransferase (EC 2.7.7.24), encoded by E9G_RS06505.
- dTDP-glucose(2-) => dTDP-4-dehydro-6-deoxy-alpha-D-glucose(2-) + H2O in the cytoplasm. DTDPglucose 4, 6-Dehydratase (EC 4.2.1.46), no gene assigned.

Genes: WP_003659665.1, E9G_RS05285, WP_004461190.1, E9G_RS06505